One subsystem of AGORA2 Helicobacter pylori Hp A 8, a genome-scale metabolic model of Helicobacter pylori Hp A 8, version 2.01: 15 reactions and 17 genes.
Reactions are grouped by the subsystem they have in other AGORA2 strains.

1. O3-acetyl-L-serine:pyrazole 1-(2-amino-2-carboxyethyl)transferase
   O-Acetyl-L-serine + Pyrazole <=> Acetate + beta-Pyrazol-1-ylalanine + proton  (cytoplasm)
   Genes: WP_000858341.1

2. L-2-amino-3-oxobutanoate decarboxylation (spontaneous), EC 1.1.1.381
   L-2-amino-3-oxobutanoic acid + proton => ammonioacetone + Carbon dioxide  (cytoplasm)
   Genes: WP_000690594.1 or DV54_RS04965
   MetaNetX MNXR68366

3. aspartate kinase, irreversible
   L-aspartate + ATP => 4-Phospho-L-aspartate + ADP  (cytoplasm)
   Genes: 992053.3.1045.peg

4. aspartate-semialdehyde dehydrogenase, EC 1.2.1.11
   L-Aspartate 4-semialdehyde + Nicotinamide adenine dinucleotide phosphate + hydrogenphosphate <=> 4-Phospho-L-aspartate + proton + Nicotinamide adenine dinucleotide phosphate - reduced  (cytoplasm)
   Genes: 992053.3.1008_2.peg
   MetaNetX MNXR832

5. choline dehydrogenase, EC 1.1.1.-, 1.1.1.1
   Choline + Nicotinamide adenine dinucleotide => betaine aldehyde + proton + Nicotinamide adenine dinucleotide - reduced  (cytoplasm)
   Genes: DV54_RS09610 or DV54_RS02405
   Rhea 33054; KEGG R08557; MetaNetX MNXR96697

6. homoserine dehydrogenase (NADH), EC 1.1.1.3
   L-homoserine + Nicotinamide adenine dinucleotide <=> L-Aspartate 4-semialdehyde + proton + Nicotinamide adenine dinucleotide - reduced  (cytoplasm)
   Genes: 992053.3.716.peg
   MetaNetX MNXR3044

7. homoserine dehydrogenase (NADPH), EC 1.1.1.3
   L-homoserine + Nicotinamide adenine dinucleotide phosphate <=> L-Aspartate 4-semialdehyde + proton + Nicotinamide adenine dinucleotide phosphate - reduced  (cytoplasm)
   Genes: 992053.3.716.peg
   MetaNetX MNXR3045

8. homoserine kinase, EC 2.7.1.39
   ATP + L-homoserine => ADP + proton + O-phosphonato-L-homoserine(2-)  (cytoplasm)
   Genes: 992053.3.299_6.peg
   Rhea 13988; KEGG R01771; MetaNetX MNXR100737

9. Threonine Synthase, EC 4.2.3.1
   Water + O-phosphonato-L-homoserine(2-) => hydrogenphosphate + L-threonine  (cytoplasm)
   Genes: 992053.3.1297.peg
   KEGG R01466; MetaNetX MNXR104846

10. O-carbamoyl-L-serine ammonia-lyase (decarboxylating; pyruvate-forming)
   Water + proton + O-Carbamoyl-L-serine <=> Carbon dioxide + 2 Ammonium + Pyruvate  (cytoplasm)
   Genes: WP_000146016.1

11. 3-Phospho-D-glycerateNAD+ 2-oxidoreductase, EC 1.1.1.95
   3-Phospho-D-glycerate + Nicotinamide adenine dinucleotide <=> 3-phosphonatooxypyruvate(3-) + proton + Nicotinamide adenine dinucleotide - reduced  (cytoplasm)
   Genes: 992053.3.1299.peg or 992053.3.48.peg
   MetaNetX MNXR4184

12. Phosphoserine Transaminase, EC 2.6.1.52
   3-phosphonatooxypyruvate(3-) + L-glutamate => 2-Oxoglutarate + O-Phospho-L-serine  (cytoplasm)
   Genes: 992053.3.627_2.peg
   Rhea 14332; KEGG R04173; MetaNetX MNXR103225

13. Phosphoserine Phosphatase (L-Serine), EC 3.1.3.3
   Water + O-Phospho-L-serine => hydrogenphosphate + L-serine  (cytoplasm)
   Genes: 992053.3.543_4.peg
   Rhea 21211; KEGG R00582; MetaNetX MNXR103260

14. L-Serine hydro-lyase (adding homocysteine)
   Hydrogen sulfide + L-serine => L-cysteine + Water  (cytoplasm)
   Genes: DV54_RS08545
   MetaNetX MNXR35532

15. Glycine Hydroxymethyltransferase, Reversible, EC 2.1.2.1
   L-serine + 5,6,7,8-Tetrahydrofolate <=> Glycine + Water + 5,10-Methylenetetrahydrofolate  (cytoplasm)
   Genes: 992053.3.1207.peg
   Rhea 15484; KEGG R00945; MetaNetX MNXR100142

Genes: WP_000858341.1, WP_000690594.1, DV54_RS04965, 992053.3.1008_2.peg, 992053.3.1045.peg, DV54_RS09610, DV54_RS02405, DV54_RS08545, 992053.3.1207.peg, 992053.3.716.peg, 992053.3.299_6.peg, WP_000146016.1, 992053.3.1299.peg, 992053.3.48.peg, 992053.3.627_2.peg, 992053.3.543_4.peg, 992053.3.1297.peg

Subsystem: Glycine, serine, alanine, and threonine metabolism